# Glycine Biosynthesis (SMP0398083)

Organism: Escherichia coli O103:H2 str. 12009
Category: Metabolite Pathway / Metabolic
Propagated by homology from SMP0000828

## Summary
Glycine biosynthesis is dependent on L-serine. L-serine is enters the cell through transporters (serine / threonine:H+ symporter TdcC, serine/threonine: Na symporter , serine:H+ symporter SdaC) and then proceeds through reversible reaction with a tetrahydrofolic acid through a serine hydroxymethyltransferase enzyme in order to produce glycine, 5,10-methylene tetrahydrofolate and water. 5,10-methylene tetrahydrofolate is a major source of one-carbon units used in other metabolic pathways.

## References
PMID 6300791, PMID 9205837, PMID 9278503, PMID 11206551, PMID 11258796, PMID 18245285, PMID 8026499, PMID 16738553